AGORA 1.03 Lactobacillus mucosae LM1: Starch and sucrose metabolism
Organism: Lactobacillus mucosae LM1
18 reactions and 6 genes.

1. 1,4-beta-D-Glucan glucohydrolase, EC 3.2.1.21, 3.2.1.74
   cellobiose + H2O → 2 D-glucose  (cytosol)
   Genes: g.24465.CDS.1905

2. beta-glucosidase (methyl-alpha-D-glucoside)
   H2O + alpha-Methyl-D-glucoside ⇌ D-glucose + methanol  (cytosol)
   Genes: g.24465.CDS.1905

3. beta-glucosidase
   H2O + beta-Methylglucoside ⇌ D-glucose + methanol  (cytosol)
   Genes: g.24465.CDS.1905

4. Maltose phosphorylase
   Maltose + phosphate ⇌ beta D-Glucose 1-phosphate + D-glucose  (cytosol)
   Genes: g.24465.CDS.282 and g.24465.CDS.282

5. alpha,alpha-Trehalose:orthophosphate beta-D-glucosyltransferase
   phosphate + Trehalose ⇌ beta D-Glucose 1-phosphate + D-glucose  (cytosol)
   Genes: g.24465.CDS.282 and g.24465.CDS.282

6. 1,4-beta-D-Glucan glucohydrolase, reversible
   cellobiose + H2O ⇌ 2 beta D-glucose  (cytosol)
   Genes: g.24465.CDS.1905

7. Maltodextrin glucosidase (dextrin)
   Dextrin + 5 H2O → 6 D-glucose  (cytosol)
   Genes: g.24465.CDS.334

8. beta-fructofuranosidase, EC 3.2.1.26
   H2O + Sucrose 6-phosphate → D-Fructose + D-Glucose 6-phosphate  (cytosol)
   Genes: g.24465.CDS.1386

9. glycogen synthase (ADPGlc), EC 2.4.1.21
   ADP alpha-D-glucoside(2-) → ADP + Glycogen + H+  (cytosol)
   Genes: g.24465.CDS.816

10. glycogen phosphorylase
   Glycogen + phosphate → D-Glucose 1-phosphate  (cytosol)
   Genes: g.24465.CDS.384

11. Isomaltose 6-alpha-D-glucanohydrolase
   H2O + Isomaltose, Brachiose → 2 D-glucose  (cytosol)
   Genes: g.24465.CDS.334

12. maltose-6-phosphate hydrolase
   H2O + Maltose 6-phosphate → D-Glucose 6-phosphate + D-glucose  (cytosol)

13. Maltodextrin glucosidase (maltoheptaose), EC 3.2.1.20
   H2O + maltoheptaose → D-glucose + Maltohexaose  (cytosol)
   Genes: g.24465.CDS.334

14. Maltodextrin glucosidase (maltohexaose), EC 3.2.1.20
   H2O + Maltohexaose → D-glucose + maltopentaose  (cytosol)
   Genes: g.24465.CDS.334

15. Maltodextrin glucosidase (maltopentaose), EC 3.2.1.20, 3.2.1.74
   H2O + maltopentaose → D-glucose + Maltotetraose  (cytosol)
   Genes: g.24465.CDS.334

16. Maltodextrin glucosidase (maltotetraose)
   H2O + Maltotetraose → D-glucose + maltotriose  (cytosol)
   Genes: g.24465.CDS.334

17. Maltodextrin Glucosidase (Maltotriose), EC 3.2.1.20
   H2O + maltotriose → D-glucose + Maltose  (cytosol)
   Genes: g.24465.CDS.334

18. Alpha-Glucosidase, EC 3.2.1.20
   H2O + Maltose → 2 D-glucose  (cytosol)
   Genes: g.24465.CDS.334